Inorganic Ion Transport and Metabolism in an organism or community that the file does not name
Subsystem of iEcun (maureencarey/paradigm), a genome-scale metabolic model of an organism or community that the file does not name. It holds 3 reactions and 2 genes.
The model file names no subsystems; reactions are grouped by the subsystem or pathway that their identifiers have in BiGG, VMH, KEGG or MetaCyc, so a group may be only a fragment of its pathway.

1. Ferroxidase (FEROc), EC 1.16.3.1
   4 Fe2+ + 4 H+ + O2 → 4 Iron (Fe3+) + 2 H2O  (cytoplasm)
   Genes: AEWQ_011140 or AEWQ_061350

2. Copper (Cu +1) ABC transporter (periplasm) (CU1abcppc), EC 3.6.3.54
   ATP [cytoplasm] + Cu+ [cytoplasm] + H2O [cytoplasm] → ADP [cytoplasm] + Cu+ [extracellular] + H+ [cytoplasm] + Phosphate [cytoplasm]

3. Tungstate transport via ABC system (periplasm) (TUNGSabcppc), EC 3.6.3.55
   ATP [cytoplasm] + H2O [cytoplasm] + Tungstate [extracellular] → ADP [cytoplasm] + H+ [cytoplasm] + Phosphate [cytoplasm] + Tungstate [cytoplasm]

Genes: AEWQ_011140, AEWQ_061350